KBase model GCF_000724605.1: Peptidoglycan biosynthesis
Organism: Actinotignum schaalii
7 reactions and 5 genes.
The model file names no subsystems; reactions are grouped by the subsystem or pathway that their identifiers have in BiGG, VMH, KEGG or MetaCyc, so a group may be only a fragment of its pathway.

- H2O + Bactoprenyl diphosphate => Phosphate + 2 H+ + Undecaprenylphosphate in the cytosol. Undecaprenyl-diphosphate phosphohydrolase (EC 3.6.1.27), encoded by FB03_RS01870.
- Undecaprenylphosphate + UDPMurAc(oyl-L-Ala-D-gamma-Glu-L-Lys-D-Ala-D-Ala) <=> UMP + MurAc(oyl-L-Ala-D-gamma-Glu-L-Lys-D-Ala-D-Ala)-diphospho- undecaprenol in the cytosol. UDPMurAc(oyl-L-Ala-D-gamma-Glu-L-Lys-D-Ala-D-Ala):undecaprenyl-phosphate phospho-N-acetylmuramoyl-pentapeptide-transferase (EC 2.7.8.13), encoded by mraY [FB03_RS00890].
- Undecaprenylphosphate + UDP-N-acetylmuramoyl-L-alanyl-D-glutamyl-6-carboxy-L-lysyl-D-alanyl- D-alanine <=> UMP + Undecaprenyl-diphospho-N-acetylmuramoyl-L-alanyl-D-glutamyl-meso-2-6-diaminopimeloyl-D-alanyl-D-alanine in the cytosol. UDP-N-acetylmuramoyl-L-alanyl-gamma-D-glutamyl-meso-2,6-diaminopimeloyl-D-alanyl-D-alanine:undecaprenyl-phosphate phospho-N-acetylmuramoyl-pentapeptide-transferase (EC 2.7.8.13), encoded by mraY [FB03_RS00890].
- UDP-N-acetylglucosamine + Undecaprenyl-diphospho-N-acetylmuramoyl-L-alanyl-D-glutamyl-meso-2-6-diaminopimeloyl-D-alanyl-D-alanine <=> UDP + Undecaprenyl-diphospho-N-acetylmuramoyl--N-acetylglucosamine-L-ala-D-glu-meso-2-6-diaminopimeloyl-D-ala-D-ala in the cytosol. UDP-N-acetyl-D-glucosamine:undecaprenyl-diphospho-N-acetylmuramoyl-L-alanyl-gamma-D-glutamyl-meso-2,6-diaminopimeloyl-D-alanyl-D-alanine 4-beta-N-acetylglucosaminlytransferase (EC 2.4.1.227), encoded by murG [FB03_RS00905].
- ATP + NH3 + Undecaprenyl-diphospho-N-acetylmuramoyl--N-acetylglucosamine-L-ala-D-glu-meso-2-6-diaminopimeloyl-D-ala-D-ala => ADP + Phosphate + H+ + Undecaprenyl-diphospho-N-acetylmuramoyl-(N-acetylglucosamine)-L-alanyl-D-glutaminyl-meso-2,6-diaminopimeloyl-D-alanyl-D-alanine in the cytosol. Undecaprenyl-diphospho-N-acetylmuramoyl-(N-acetylglucosamine)- (EC 6.3.1.2), encoded by FB03_RS01270 and glnA [FB03_RS01280].
- UDP-N-acetylglucosamine + MurAc(oyl-L-Ala-D-gamma-Glu-L-Lys-D-Ala-D-Ala)-diphospho- undecaprenol <=> UDP + Undecaprenyl-diphospho-N-acetylmuramoyl-(N-acetylglucosamine)-L-alanyl-gamma-D-glutamyl-L-lysyl-D-alanyl-D-alanine in the cytosol. UDP-N-acetyl-D-glucosamine:N-acetyl-alpha-D-muramyl(oyl-L-Ala-gamma-D-Glu-L-Lys-D-Ala-D-Ala)-diphosphoundecaprenol 4-beta-N-acetylglucosaminlytransferase (EC 2.4.1.227), encoded by murG [FB03_RS00905].
- ATP + NH3 + Undecaprenyl-diphospho-N-acetylmuramoyl-(N-acetylglucosamine)-L-alanyl-gamma-D-glutamyl-L-lysyl-D-alanyl-D-alanine => ADP + Phosphate + H+ + Undecaprenyl-diphospho-N-acetylmuramoyl-(N-acetylglucosamine)-L-alanyl-D-isoglutaminyl-L-lysyl-D-alanyl-D-alanine in the cytosol. Undecaprenyl-diphospho-N-acetylmuramoyl-(N-acetylglucosamine)-L-alanyl-gamma-D-glutamyl-L-lysyl-D-alanyl-D-alanine:ammonia ligase (ADP-forming) (EC 6.3.5.-), encoded by FB03_RS01270 and glnA [FB03_RS01280].